Organism: Bos taurus
Category: Metabolite Pathway / Metabolic
Propagated by homology from SMP0020462

Summary:
A triglyceride (TG, triacylglycerol, TAG, or triacylglyceride) is an ester derived from glycerol and three fatty acids. Triglycerides are the main constituents of body fat in humans and other animals, as well as vegetable fat. They are also present in the blood to enable the bidirectional transference of adipose fat and blood glucose from the liver, and are a major component of human skin oils. (Wikipedia) De novo biosynthesis of triglycerides is also known as the phosphatidic acid pathway, and it is mainly associated with the liver and adipose tissue. All membrane-localized enzymes are coloured dark green in the image. First, dihydroxyacetone phosphate (or glycerone phosphate) from glycolysis is used by the cytosolic enzyme glycerol-3-phosphate dehydrogenase [NAD(+)] to synthesize sn-glycerol 3-phosphate. Second, the mitochondrial outer membrane enzyme glycerol-3-phosphate acyltransferase esterifies an acyl-group to the sn-1 position of sn-glycerol 3-phosphate to form 1-acyl-sn-glycerol 3-phosphate (lysophosphatidic acid or LPA). The next three steps are localized to the endoplasmic reticulum membrane. The enzyme 1-acyl-sn-glycerol-3-phosphate acyltransferase converts LPA into phosphatidic acid (1,2-diacyl-sn-glycerol 3-phosphate) by esterifying an acyl-group to the sn-2 position of the glycerol backbone. Next, magnesium-dependent phosphatidate phosphatase catalyzes the conversion of phosphatidic acid into diacylglycerol. Last, the enzyme diacylglycerol O-acyltransferase synthesizes triacylglycerol from diacylglycerol and a fatty acyl-CoA.

Reactions among these elements:
1. Dihydroxyacetone phosphate + NADH => Glycerol 3-phosphate + NAD; catalyst: Glycerol-3-phosphate dehydrogenase [NAD(+)], cytoplasmic (GPD1)
2. Tetracosanoyl-CoA   + Glycerol 3-phosphate => Coenzyme A + LysoPA(24:0/0:0); catalyst: Glycerol-3-phosphate acyltransferase (GNPAT)
3. LysoPA(24:0/0:0) + Docosadienoyl-CoA => Coenzyme A + PA(24:0/22:2(13Z,16Z)); catalyst: 1-Acyl-sn-glycerol-3-phosphate acyltransferase
4. PA(24:0/22:2(13Z,16Z)) + Water => DG(24:0/22:2(13Z,16Z)/0:0) + Phosphate; catalyst: Phosphatidate phosphatase
5. DG(24:0/22:2(13Z,16Z)/0:0) + Docosadienoyl-CoA => TG(24:0/22:2(13Z,16Z)/22:2(13Z,16Z)) + Coenzyme A; catalyst: Diacylglycerol O-acyltransferase

Proteins:
Glycerol-3-phosphate dehydrogenase [NAD(+)], cytoplasmic (GPD1, Q5EA88)

Metabolites:
Coenzyme A; DG(24:0/22:2(13Z,16Z)/0:0); Dihydroxyacetone phosphate; Docosadienoyl-CoA; Glycerol 3-phosphate; Hydrogen Ion; LysoPA(24:0/0:0); NAD; NADH; PA(24:0/22:2(13Z,16Z)); Phosphate; Tetracosanoyl-CoA  ; TG(24:0/22:2(13Z,16Z)/22:2(13Z,16Z)); Water

References:
PMID 16305752, PMID 16276094, PMID 11860120, PMID 19393038, PMID 11827942, PMID 12077321

Pathway: De Novo Triacylglycerol Biosynthesis TG(24:0/22:2(13Z,16Z)/22:2(13Z,16Z)) (SMP0153987)